Path2Models BMID000000141789: Selenocompound metabolism
Organism: Helicobacter pylori (strain HPAG1)
7 reactions and 7 genes.
The model assigns no subsystems; reactions are grouped by the KEGG pathway of their KEGG reaction, so a group may be only a fragment of its pathway. Arrows are two-way because the pipeline did not curate directions.

1. Hydrogen selenide:NADP+ oxidoreductase, EC 1.8.1.2, 1.8.1.9
   2 H(+) + 3 H2O + 3 NADP(+) + hydrogen selenide <=> 5 H(+) + selenous acid + 3 NADPH  (intracellular)
   Genes: HPAG1_0811 or HPAG1_1103

2. Selenomethionine:tRNAMet ligase (AMP-forming), EC 6.1.1.10
   diphosphate(3-) + AMP + Sem-tRNA(Met) <=> L-selenomethionine + ATP + tRNA(Met)  (intracellular)
   Genes: HPAG1_0977

3. selenophosphate:L-seryl-tRNASec selenium transferase, EC 2.9.1.1
   H(+) + phosphate + L-selenocysteinyl-tRNA(Sec) <=> selenophosphate + L-seryl-tRNA(Sec)  (intracellular)
   Genes: HPAG1_1399 or MetaCyc_GH1F_1437_MONOMER

4. ATP:selenide, water phosphotransferase, EC 2.7.9.3
   H2O + ATP + hydrogen selenide <=> H(+) + selenophosphate + AMP + phosphate  (intracellular)

5. Selenocystathionine L-homocysteine-lyase (deaminating), EC 4.4.1.8
   2 H(+) + NH4(+) + pyruvate + selenohomocysteine <=> 2 H(+) + L-selenocystathionine + H2O  (intracellular)
   Genes: HPAG1_0106

6. methaneselenol:NADP+ oxidoreductase, EC 1.8.1.9
   2 H2O + 2 NADP(+) + methylselenol <=> 2 H(+) + Methylselenic acid + 2 NADPH  (intracellular)
   Genes: HPAG1_0811 or HPAG1_1103

7. L-selenocysteine selenide-lyase (L-alanine-forming), EC 4.4.1.16
   H(+) + L-alanine zwitterion + an oxidized electron acceptor + hydrogen selenide <=> AH2 + L-selenocysteine zwitterion  (intracellular)
   Genes: MetaCyc_GH1F_1010_MONOMER